Naphthalene degradation in Dechloromonas aromatica (strain RCB)
Subsystem of Path2Models BMID000000141399, a genome-scale metabolic model of Dechloromonas aromatica (strain RCB). It holds 6 reactions and 2 genes.
The model assigns no subsystems; reactions are grouped by the KEGG pathway of their KEGG reaction, so a group may be only a fragment of its pathway. Arrows are two-way because the pipeline did not curate directions.

1. salicylate,NADPH:oxygen oxidoreductase (5-hydroxylating) (MNXR17489_i), EC 1.14.13.-
   H2O + NADP(+) + 2,5-dihydroxybenzoate <=> H(+) + salicylate + dioxygen + NADPH  (intracellular)
   Genes: Daro_3510

2. R06916 (MNXR16993_i), EC 1.14.13.-
   H2O + (1-naphthyl)methanol + NAD(+) <=> H(+) + NADH(2-) + dioxygen + 1-methylnaphthalene  (intracellular)
   Genes: Daro_3510

3. 1-hydroxymethylnaphthalene:NAD+ oxidoreductase (MNXR16994_i), EC 1.1.1.1
   H(+) + NADH(2-) + 1-naphthaldehyde <=> (1-naphthyl)methanol + NAD(+)  (intracellular)
   Genes: Daro_1348

4. R06926 (MNXR17003_i), EC 1.14.13.-
   H2O + (2-naphthyl)methanol + NAD(+) <=> H(+) + NADH(2-) + dioxygen + 2-methylnaphthalene  (intracellular)
   Genes: Daro_3510

5. (2-naphthyl)methanol:NAD+ oxidoreductase (MNXR12173_i), EC 1.1.1.1, 1.1.1.90
   H(+) + NADH(2-) + 2-naphthaldehyde <=> (2-naphthyl)methanol + NAD(+)  (intracellular)
   Genes: Daro_1348

6. R07709 (MNXR17488_i), EC 1.14.13.-
   H2O + NAD(+) + 2,5-dihydroxybenzoate <=> H(+) + NADH(2-) + salicylate + dioxygen  (intracellular)
   Genes: Daro_3510